Pathway: Citrate cycle (TCA cycle) - Mesomycoplasma hyopneumoniae 7422
KEGG pathway mhyo00020
Organism: Mesomycoplasma hyopneumoniae 7422 (Prokaryotes > Bacteria > Mycoplasmatota > Mesomycoplasma)
Derived from the reference map by orthology, which does not show that the pathway is active here.
Class: Metabolism > Carbohydrate metabolism

Pyruvate oxidation, pyruvate => acetyl-CoA (module M00307, complete in this genome)
1. Pyruvate + Thiamin diphosphate => 2-(alpha-Hydroxyethyl)thiamine diphosphate. Pyruvate + Thiamin diphosphate <=> 2-(alpha-Hydroxyethyl)thiamine diphosphate + CO2 (R00014, EC 1.2.4.1). Catalysed by pyruvate dehydrogenase E1 component subunit alpha: pdhA (MHL_0518); pyruvate dehydrogenase E1 component subunit beta: pdhB (MHL_3177).
2. 2-(alpha-Hydroxyethyl)thiamine diphosphate + Enzyme N6-(lipoyl)lysine <=> [Dihydrolipoyllysine-residue acetyltransferase] S-acetyldihydrolipoyllysine + Thiamin diphosphate (R03270, EC 1.2.4.1). Catalysed by pyruvate dehydrogenase E1 component subunit alpha: pdhA; pyruvate dehydrogenase E1 component subunit beta: pdhB.
3. [Dihydrolipoyllysine-residue acetyltransferase] S-acetyldihydrolipoyllysine <=> Acetyl-CoA + Enzyme N6-(dihydrolipoyl)lysine. Acetyl-CoA + Enzyme N6-(dihydrolipoyl)lysine <=> CoA + [Dihydrolipoyllysine-residue acetyltransferase] S-acetyldihydrolipoyllysine (R02569, EC 2.3.1.12). Catalysed by pyruvate dehydrogenase E2 component (dihydrolipoyllysine-residue acetyltransferase): pdhC (MHL_3167).
- Alternative to steps 1-3: Pyruvate => Acetyl-CoA. Pyruvate + CoA + NAD+ <=> Acetyl-CoA + CO2 + NADH + H+ (R00209, EC 1.2.1.104). Catalysed by pyruvate dehydrogenase E1 component subunit alpha: pdhA; pyruvate dehydrogenase E1 component subunit beta: pdhB; dihydrolipoyl dehydrogenase: pdhD (MHL_1873), MHL_3405; pyruvate dehydrogenase E2 component (dihydrolipoyllysine-residue acetyltransferase): pdhC.
4. Enzyme N6-(dihydrolipoyl)lysine <=> Enzyme N6-(lipoyl)lysine. Enzyme N6-(dihydrolipoyl)lysine + NAD+ <=> Enzyme N6-(lipoyl)lysine + NADH + H+ (R07618, EC 1.8.1.4). Catalysed by dihydrolipoyl dehydrogenase: pdhD, MHL_3405.

Modules complete in this genome
- Pyruvate oxidation, pyruvate => acetyl-CoA (M00307)
